Cardiolipin Biosynthesis CL(i-16:0/17:0/17:0/i-19:0) (PW239562)

Organism: Homo sapiens
Category: Metabolic

Summary
Cardiolipin (CL) is an important component of the inner mitochondrial membrane where it constitutes about 20% of the total lipid composition. It is essential for the optimal function of numerous enzymes that are involved in mitochondrial energy metabolism (Wikipedia). Cardiolipin biosynthesis occurs mainly in the mitochondria, but there also exists an alternative synthesis route for CDP-diacylglycerol that takes place in the endoplasmic reticulum. This second route may supplement this pathway. All membrane-localized enzymes are coloured dark green in the image. First, dihydroxyacetone phosphate (or glycerone phosphate) from glycolysis is used by the cytosolic enzyme glycerol-3-phosphate dehydrogenase [NAD(+)] to synthesize sn-glycerol 3-phosphate. Second, the mitochondrial outer membrane enzyme glycerol-3-phosphate acyltransferase esterifies an acyl-group to the sn-1 position of sn-glycerol 3-phosphate to form 1-acyl-sn-glycerol 3-phosphate (lysophosphatidic acid or LPA). Third, the enzyme 1-acyl-sn-glycerol-3-phosphate acyltransferase converts LPA into phosphatidic acid (PA or 1,2-diacyl-sn-glycerol 3-phosphate) by esterifying an acyl-group to the sn-2 position of the glycerol backbone. PA is then transferred to the inner mitochondrial membrane to continue cardiolipin synthesis. Fourth, magnesium-dependent phosphatidate cytidylyltransferase catalyzes the conversion of PA into CDP-diacylglycerol. Fifth, CDP-diacylglycerol--glycerol-3-phosphate 3-phosphatidyltransferase synthesizes phosphatidylglycerophosphate (PGP). Sixth, phosphatidylglycerophosphatase and protein-tyrosine phosphatase dephosphorylates PGP to form phosphatidylglycerol (PG). Last, cardiolipin synthase catalyzes the synthesis of cardiolipin by transferring a phosphatidyl group from a second CDP-diacylglycerol to PG. It requires a divalent metal cation cofactor.

Proteins
Glycerol-3-phosphate dehydrogenase [NAD(+)], cytoplasmic (GPD1, P21695); 1-Acyl-sn-glycerol-3-phosphate acyltransferase epsilon (AGPAT5, Q9NUQ2); Phosphatidate cytidylyltransferase 2 (CDS2, O95674); CDP-diacylglycerol--glycerol-3-phosphate 3-phosphatidyltransferase, mitochondrial (PGS1, Q32NB8); Phosphatidylglycerophosphatase and protein-tyrosine phosphatase 1 (PTPMT1, Q8WUK0); Cardiolipin synthase (CRLS1, Q9UJA2); Glycerol-3-phosphate acyltransferase

Genes in the diagram
GPAM

Metabolites
Coenzyme A; Cytidine monophosphate; Cytidine triphosphate; Dihydroxyacetone phosphate; Glycerol 3-phosphate; Heptadecanoyl-CoA; Hydrogen Ion; Isohexadecanoyl-CoA; NAD; NADH; PG(16:0/16:0); Phosphate; Pyrophosphate; Water

Reactions among these elements
1. Dihydroxyacetone phosphate + NADH => Glycerol 3-phosphate + NAD; enzyme: Glycerol-3-phosphate dehydrogenase [NAD(+)], cytoplasmic (GPD1)

References
PMID 16678169, PMID 21173190, PMID 22409430, PMID 16460752